One subsystem of SRR9274897.asm1 (Gibbons-Lab/2021_microbiome_course_data), a genome-scale metabolic model of an organism or community that the file does not name: 32 reactions and 11 genes.
The model file names no subsystems; reactions are grouped by the subsystem or pathway that their identifiers have in BiGG, VMH, KEGG or MetaCyc, so a group may be only a fragment of its pathway.

1. Linoleoyl-CoA hydrolase (18:2(9Z,12Z)), EC 3.1.2.2
   H2O + Linoleic coenzyme A -> Coenzyme A + H+ + Linoleic acid (all cis C18:2) n-6  (cytosol)
   Rhea 40143, 40144; KEGG R08177; MetaNetX MNXR99136

2. Fatty acid  CoA ligase  tetradecenoate, EC 6.2.1.3
   ATP + Coenzyme A + Tetradecenoate (n-C14:1) -> AMP + Diphosphate + Tetradecenoyl-CoA (n-C14:1CoA)  (cytosol)
   Genes: k141_139_148 or k141_163_32 or k141_170_54 or k141_42_57 or k141_52_39
   MetaNetX MNXR99148

3. Fatty acid  CoA ligase  hexanoate
   ATP + Coenzyme A + Hexanoate (n-C6:0) -> AMP + Hexanoyl-CoA (n-C6:0CoA) + Diphosphate  (cytosol)
   Genes: k141_163_32

4. Fatty acid  CoA ligase  heptanoate transport via vectoral Co A coupling
   ATP [cytosol] + Coenzyme A [cytosol] + H+ [periplasm] + Heptanoate [periplasm] -> AMP [cytosol] + H+ [cytosol] + Heptanoyl-COA [cytosol] + Diphosphate [cytosol]
   Genes: k141_163_32 or k141_53_28

5. Acyl CoA dehydrogenase  heptanoyl CoA
   Flavin adenine dinucleotide oxidized + Heptanoyl-COA + 2 H+ <-> Flavin adenine dinucleotide reduced + Hep 2 enoyl CoA  (cytosol)

6. Fatty acid CoA thioesterase  heptanoate
   H2O + Heptanoyl-COA -> Coenzyme A + H+ + Heptanoate  (cytosol)

7. Acyl-CoA synthetase (7:0)
   ATP + Coenzyme A + Heptanoate -> AMP + Heptanoyl-COA + Diphosphate  (cytosol)
   Genes: k141_163_32 or k141_52_39

8. Fatty acid  CoA ligase  Phenyl pentanoate transport via vectoral Co A coupling
   ATP [cytosol] + Coenzyme A [cytosol] + H+ [periplasm] + 5 phenylvaleric acid [periplasm] -> AMP [cytosol] + H+ [cytosol] + Diphosphate [cytosol] + Phenyl Pentanoyl CoA Phe C50CoA [cytosol]
   Genes: k141_163_32 or k141_53_28

9. Acyl CoA dehydrogenase  Phenylpentanoyl CoA
   Flavin adenine dinucleotide oxidized + Phenyl Pentanoyl CoA Phe C50CoA + 2 H+ <-> Flavin adenine dinucleotide reduced + Phenyl pent 2 enoyl CoA  (cytosol)

10. Fatty acid  CoA ligase  Phenyl hexanoate transport via vectoral Co A coupling
   ATP [cytosol] + Coenzyme A [cytosol] + H+ [periplasm] + 6 Phenylhexanoic acid [periplasm] -> AMP [cytosol] + H+ [cytosol] + Phenyl Hexanoyl CoA Phe C160CoA [cytosol] + Diphosphate [cytosol]
   Genes: k141_163_32 or k141_53_28

11. Acyl CoA dehydrogenase  Phenylhexanoyl CoA
   Flavin adenine dinucleotide oxidized + Phenyl Hexanoyl CoA Phe C160CoA + 2 H+ <-> Flavin adenine dinucleotide reduced + Phenyl hexa 2 enoyl CoA  (cytosol)

12. Fatty acid  CoA ligase  Phenyl heptanoate transport via vectoral Co A coupling
   ATP [cytosol] + Coenzyme A [cytosol] + H+ [periplasm] + 7 Phenylheptanoic acid [periplasm] -> AMP [cytosol] + H+ [cytosol] + Phenyl Heptanoyl CoA Phe C70CoA [cytosol] + Diphosphate [cytosol]
   Genes: k141_163_32 or k141_53_28

13. Acyl CoA dehydrogenase  Phenylheptanoyl CoA
   Flavin adenine dinucleotide oxidized + Phenyl Heptanoyl CoA Phe C70CoA + 2 H+ <-> Flavin adenine dinucleotide reduced + Phenyl hepta 2 enoyl CoA  (cytosol)

14. Fatty acid  CoA ligase  Phenyl octanoate transport via vectoral Co A coupling
   ATP [cytosol] + Coenzyme A [cytosol] + H+ [periplasm] + 8 Phenyloctanoic acid [periplasm] -> AMP [cytosol] + H+ [cytosol] + Phenyl Octanoyl CoA Phe C80CoA [cytosol] + Diphosphate [cytosol]
   Genes: k141_163_32 or k141_53_28

15. Acyl CoA dehydrogenase  Phenyloctanoyl CoA
   Flavin adenine dinucleotide oxidized + Phenyl Octanoyl CoA Phe C80CoA + 2 H+ <-> Flavin adenine dinucleotide reduced + Phenyl octa 2 enoyl CoA  (cytosol)

16. Palmitoyl Coenzyme A Hydrolase
   H2O + Vaccenyl coenzyme A -> Coenzyme A + H+ + Vaccenic acid  (cytosol)

17. Malonyl-CoA Decarboxylase cytoplasmic, EC 4.1.1.9
   H+ + Malonyl CoA -> Acetyl-CoA + CO2  (cytosol)
   Genes: k141_150_35 and k141_150_36 and k141_92_108
   Rhea 18781, 18782; KEGG R00233; MetaNetX MNXR101412

18. Fatty acid synthase  n C80   lumped reaction, EC 2.3.1.85
   Acetyl-CoA + 8 H+ + 3 Malonyl CoA + 6 Nicotinamide adenine dinucleotide phosphate - reduced -> 3 CO2 + 4 Coenzyme A + 2 H2O + 6 Nicotinamide adenine dinucleotide phosphate + Octanoate (n-C8:0)  (cytosol)
   Genes: k141_16_2
   MetaNetX MNXR99416

19. Fatty acid synthase  n C100, EC 2.3.1.85
   3 H+ + Malonyl CoA + 2 Nicotinamide adenine dinucleotide phosphate - reduced + Octanoate (n-C8:0) -> CO2 + Coenzyme A + Decanoate (n-C10:0) + H2O + 2 Nicotinamide adenine dinucleotide phosphate  (cytosol)
   Genes: k141_16_2
   MetaNetX MNXR99382

20. Fatty acid synthase  n C120, EC 2.3.1.85
   Decanoate (n-C10:0) + 3 H+ + Malonyl CoA + 2 Nicotinamide adenine dinucleotide phosphate - reduced -> CO2 + Coenzyme A + Dodecanoate (n-C12:0) + H2O + 2 Nicotinamide adenine dinucleotide phosphate  (cytosol)
   Genes: k141_16_2
   MetaNetX MNXR99386

21. Fatty acid synthase  n C140, EC 2.3.1.85
   Dodecanoate (n-C12:0) + 3 H+ + Malonyl CoA + 2 Nicotinamide adenine dinucleotide phosphate - reduced -> CO2 + Coenzyme A + H2O + 2 Nicotinamide adenine dinucleotide phosphate + Tetradecanoate (n-C14:0)  (cytosol)
   Genes: k141_140_22 or k141_16_2
   MetaNetX MNXR99390

22. Fatty acid synthase  n C160, EC 2.3.1.85
   3 H+ + Malonyl CoA + 2 Nicotinamide adenine dinucleotide phosphate - reduced + Tetradecanoate (n-C14:0) -> CO2 + Coenzyme A + H2O + Hexadecanoate (n-C16:0) + 2 Nicotinamide adenine dinucleotide phosphate  (cytosol)
   Genes: k141_16_2
   MetaNetX MNXR99396

23. Fatty acid synthase  n C180, EC 2.3.1.85
   3 H+ + Hexadecanoate (n-C16:0) + Malonyl CoA + 2 Nicotinamide adenine dinucleotide phosphate - reduced -> CO2 + Coenzyme A + H2O + 2 Nicotinamide adenine dinucleotide phosphate + Octadecanoate (n-C18:0)  (cytosol)
   Genes: k141_16_2
   MetaNetX MNXR99402

24. Fatty acid oxidation (octadecanoate)
   ATP + 9 Coenzyme A + 8 Flavin adenine dinucleotide oxidized + 8 H2O + 8 Nicotinamide adenine dinucleotide + Octadecanoate (n-C18:0) -> 9 Acetyl-CoA + AMP + 8 Flavin adenine dinucleotide reduced + 8 H+ + 8 Nicotinamide adenine dinucleotide - reduced + Diphosphate  (cytosol)
   MetaNetX MNXR99259

25. Fatty acid synthase  n C181
   4 H+ + Hexadecanoate (n-C16:0) + Malonyl CoA + 3 Nicotinamide adenine dinucleotide phosphate - reduced + O2 -> CO2 + Coenzyme A + 3 H2O + 3 Nicotinamide adenine dinucleotide phosphate + Octadecenoate (n-C18:1)  (cytosol)
   Genes: k141_16_2
   MetaNetX MNXR99406

26. Fatty acid synthase  n C161
   4 H+ + Malonyl CoA + 3 Nicotinamide adenine dinucleotide phosphate - reduced + O2 + Tetradecanoate (n-C14:0) -> CO2 + Coenzyme A + 3 H2O + Hexadecenoate (n-C16:1) + 3 Nicotinamide adenine dinucleotide phosphate  (cytosol)
   Genes: k141_16_2
   MetaNetX MNXR99400

27. FAO11
   ATP + 8 Coenzyme A + 6 Flavin adenine dinucleotide oxidized + 7 H2O + Hexadecenoate (n-C16:1) + 7 Nicotinamide adenine dinucleotide -> 8 Acetyl-CoA + AMP + 6 Flavin adenine dinucleotide reduced + 7 H+ + 7 Nicotinamide adenine dinucleotide - reduced + Diphosphate  (cytosol)
   MetaNetX MNXR99247

28. Long-Chain-Fatty-Acid Coenzyme A Ligase
   ATP + Coenzyme A + Dodecanoate (n-C12:0) -> AMP + Dodecanoyl-CoA (n-C12:0CoA) + Diphosphate  (cytosol)
   Genes: k141_139_148 or k141_163_32 or k141_170_54 or k141_52_39

29. Fatty acid CoA thioesterase  pentanoate
   H2O + Pentanoyl-CoA -> Coenzyme A + H+ + Pentanoate  (cytosol)

30. Fatty acid  CoA ligase  pentanoate
   ATP + Coenzyme A + Pentanoate -> AMP + Diphosphate + Pentanoyl-CoA  (cytosol)
   Genes: k141_163_32

31. Fatty acid CoA thioesterase  nonanoate
   H2O + Nonanoyl CoA -> Coenzyme A + H+ + Nonanoate  (cytosol)

32. Fatty acid  CoA ligase  nonanoic acid
   ATP + Coenzyme A + Nonanoate -> AMP + Nonanoyl CoA + Diphosphate  (cytosol)
   Genes: k141_163_32

Genes: k141_139_148, k141_163_32, k141_170_54, k141_42_57, k141_52_39, k141_53_28, k141_16_2, k141_140_22, k141_150_35, k141_150_36, k141_92_108

Subsystem: Fatty Acid Metabolism